Sulfur metabolism in an organism or community that the file does not name
Subsystem of Psychrobacter_sp_S40_bc35_testmultiplegenomes (TheMEMOLab/SalmonMicrobialGenomeAtlas_SMGA), a genome-scale metabolic model of an organism or community that the file does not name. It holds 4 reactions and 5 genes.

- O-Acetyl-L-serine + thiosulfate(2-) <-> Acetate + S-sulfocysteine in the cytosol. O3-Acetyl-L-serine acetate-lyase (adding hydrogen sulfide) (EC 2.5.1.47), encoded by Psychrobacter_sp._S40_bc35__testmultiplegenomes.RAST.CDS.1518 or Psychrobacter_sp._S40_bc35__testmultiplegenomes.RAST.CDS.1519.
- 3 H2O + Hydrogen sulfide + 3 NADP+ <-> 5 H+ + 3 NADPH + Sulfite in the cytosol. sulfite reductase (NADPH2) (EC 1.8.1.2), encoded by Psychrobacter_sp._S40_bc35__testmultiplegenomes.RAST.CDS.2521.
- H2O + Phosphoadenosine phosphosulfate + Reduced thioredoxin -> AMP + 2 H+ + phosphate + Sulfite + Oxidized thioredoxin in the cytosol. AMP,sulfite:thioredoxin-disulfide oxidoreductase(adenosine-5-phosphosulfate-forming), encoded by Psychrobacter_sp._S40_bc35__testmultiplegenomes.RAST.CDS.2519.
- H+ + NADPH + Oxidized thioredoxin <-> NADP+ + Reduced thioredoxin in the cytosol. Thioredoxin reductase (EC 1.8.1.9), encoded by Psychrobacter_sp._S40_bc35__testmultiplegenomes.RAST.CDS.1587.

Genes: Psychrobacter_sp._S40_bc35__testmultiplegenomes.RAST.CDS.2519, Psychrobacter_sp._S40_bc35__testmultiplegenomes.RAST.CDS.1518, Psychrobacter_sp._S40_bc35__testmultiplegenomes.RAST.CDS.1519, Psychrobacter_sp._S40_bc35__testmultiplegenomes.RAST.CDS.2521, Psychrobacter_sp._S40_bc35__testmultiplegenomes.RAST.CDS.1587